One subsystem of 2702.348 (emmamglass/Gardnerella_Pangenome), a genome-scale metabolic model of Gardnerella vaginalis: 14 reactions and 13 genes.
The model file names no subsystems; reactions are grouped by the subsystem or pathway that their identifiers have in BiGG, VMH, KEGG or MetaCyc, so a group may be only a fragment of its pathway.
Identifiers like rbar:AWN76_000305 are KEGG genes, often of other species, which seem to stand in for this genome's matching genes.

1. chitobiose N-acetylglucosaminohydrolase, EC 3.2.1.52
   Chitobiose + H2O <-> 2 N-Acetyl-beta-D-glucosamine  (cytosol)
   Genes: rbar:AWN76_000305 or vig:BKP57_05100

2. Atp:N-Acetyl-D-Glucosamine 6-Phosphotransferase, EC 2.7.1.59
   ATP + N-Acetyl-beta-D-glucosamine <-> ADP + H+ + N-Acetyl-D-glucosamine 6-phosphate  (cytosol)
   Genes: cgo:Corgl_1762

3. N-Acetyl-D-glucosamine 6-phosphate 2-epimerase, EC 5.1.3.9
   N-Acetyl-D-glucosamine 6-phosphate <-> N-Acetylmannosamine 6-phosphate  (cytosol)
   Genes: plp:Ple7327_1752

4. Phosphoglucosamine Mutase, EC 5.4.2.10
   D-Glucosamine phosphate <-> D-Glucosamine1-phosphate  (cytosol)
   Genes: lre:Lreu_0409

5. Glucosamine-1-Phosphate N-Acetyltransferase, EC 2.3.1.157
   Acetyl-CoA + D-Glucosamine1-phosphate -> CoA + H+ + N-Acetyl-D-glucosamine1-phosphate  (cytosol)
   Genes: lre:Lreu_0220

6. Udp-N-Acetylglucosamine Diphosphorylase, EC 2.7.7.23
   N-Acetyl-D-glucosamine1-phosphate + UTP <-> PPi + UDP-N-acetylglucosamine  (cytosol)
   Genes: lre:Lreu_0220

7. UDP-N-acetyl-D-glucosamine 2-epimerase, EC 5.1.3.14
   UDP-N-acetylglucosamine <-> UDP-N-acetyl-D-mannosamine  (cytosol)
   Genes: lor:AYI71_02520

8. Phosphoenolpyruvate:Udp-N-Acetyl-D-Glucosamine 1-Carboxyvinyl-Transferase, EC 2.5.1.7
   UDP-N-acetylglucosamine + Phosphoenolpyruvate -> UDP-N-acetylglucosamine enolpyruvate + Phosphate  (cytosol)
   Genes: lrt:LRI_1726 or lrr:N134_02525

9. UDP-N-acetylmuramate:NADP+ oxidoreductase, EC 1.1.1.158, 1.3.1.98
   NADP + UDP-MurNAc <-> NADPH + H+ + UDP-N-acetylglucosamine enolpyruvate  (cytosol)
   Genes: lmu:LBLM1_09030

10. UDP-N-acetylmuramate:NADP+ oxidoreductase, EC 1.1.1.158, 1.3.1.98
   UDP-MurNAc + NAD <-> NADH + H+ + UDP-N-acetylglucosamine enolpyruvate  (cytosol)
   Genes: lmu:LBLM1_09030

11. [1,4-(N-Acetyl-beta-D-glucosaminyl)]n glycanohydrolase, EC 3.2.1.14
   H2O <-> N-Acetyl-D-glucosaminide  (cytosol)
   Genes: roc:HF520_08005

12. [1,4-(N-Acetyl-beta-D-glucosaminyl)]n glycanohydrolase, EC 3.2.1.14
   H2O -> N-Acetyl-beta-D-glucosamine  (cytosol)
   Genes: roc:HF520_08005

13. RXN-1223, EC 3.13.1.1
   UDP-glucose + Sulfite <-> UDP-6-sulfoquinovose + H2O  (cytosol)
   Genes: calt:Cal6303_5414

14. Udp-4-Deoxy-4-Formamido-L-Arabinose:Undecaprenyl-Phosphate 4-Deoxy-4-Formamido-L-Arabinosyltransferase, EC 2.4.2.-, 2.7.8.30
   UDP-L-Ara4FN + H+ + Undecaprenylphosphate <-> Undecaprenyl phosphate alpha-L-Ara4FN + UDP  (cytosol)
   Genes: pmai:CF386_11325

Subsystem: Amino sugar and nucleotide sugar metabolism